GCA_003086375-draft (mjrimon/Sulfolobus-panGEM): NAD salvage pathway III (to nicotinamide riboside)
Organism: an organism or community that the file does not name
15 reactions.

1. Adenosine 5'-monophosphate phosphohydrolase (rxn00132_c0), EC 3.1.3.5
   H2O + AMP => Phosphate + Adenosine  (cytosol)

2. Cytidine-5'-monophosphate phosphohydrolase (rxn00363_c0), EC 3.1.3.5
   H2O + CMP => Phosphate + Cytidine  (cytosol)

3. Uridine 5'-monophosphate phosphohydrolase (rxn00708_c0), EC 3.1.3.5
   H2O + UMP => Phosphate + Uridine  (cytosol)

4. Inosine 5'-monophosphate phosphohydrolase (rxn00831_c0), EC 3.1.3.5
   H2O + IMP => Phosphate + Inosine  (cytosol)

5. Guanosine 5'-monophosphate phosphohydrolase (rxn00913_c0), EC 3.1.3.5
   H2O + GMP => Phosphate + Guanosine  (cytosol)

6. Thymidylate 5'-phosphohydrolase (rxn01145_c0), EC 3.1.3.5
   H2O + dTMP => Phosphate + Thymidine  (cytosol)

7. 2'-Deoxycytidine 5'-monophosphate phosphohydrolase (rxn01218_c0), EC 3.1.3.5
   H2O + dCMP => Phosphate + Deoxycytidine  (cytosol)

8. 2'-Deoxyguanosine 5'-monophosphate phosphohydrolase (rxn01445_c0), EC 3.1.3.5
   H2O + dGMP => Phosphate + Deoxyguanosine  (cytosol)

9. 2'-Deoxyadenosine 5'-monophosphate phosphohydrolase (rxn01507_c0), EC 3.1.3.5
   H2O + dAMP => Phosphate + Deoxyadenosine  (cytosol)

10. 2'-Deoxyuridine 5'-monophosphate phosphohydrolase (rxn01521_c0), EC 3.1.3.5
   H2O + dUMP => Phosphate + Deoxyuridine  (cytosol)

11. Nicotinamide ribonucleotide phosphohydrolase (rxn01670_c0), EC 3.1.3.5
   H2O + Nicotinamide ribonucleotide => Phosphate + N-Ribosylnicotinamide  (cytosol)

12. Xanthosine 5'-phosphate phosphohydrolase (rxn01961_c0), EC 3.1.3.5
   H2O + XMP => Phosphate + Xanthosine  (cytosol)

13. Nicotinate D-ribonucleotide phosphohydrolase (rxn02400_c0), EC 3.1.3.5
   H2O + Nicotinate ribonucleotide => Phosphate + Nicotinate D-ribonucleoside  (cytosol)

14. 5'-ribonucleotide phosphohydrolase (rxn05050_c0), EC 3.1.3.5
   H2O + 5'-Ribonucleotide => H+ + Phosphate + Ribonucleoside  (cytosol)

15. 5'-nucleotidase (dIMP) (rxn09010_c0), EC 3.1.3.5
   H2O + dIMP => Phosphate + Deoxyinosine  (cytosol)